Path2Models BMID000000142624: Chlorocyclohexane and chlorobenzene degradation
Organism: Corynebacterium callunae DSM 20147
5 reactions and 2 genes.
The model assigns no subsystems; reactions are grouped by the KEGG pathway of their KEGG reaction, so a group may be only a fragment of its pathway. Arrows are two-way because the pipeline did not curate directions.

1. catechol:oxygen 1,2-oxidoreductase (MNXR16933_i), EC 1.13.11.1
   2 H(+) + 2-chloro-cis,cis-muconate(2-) <-> 3-chlorocatechol + dioxygen  (intracellular)
   Genes: H924_10115

2. catechol:oxygen 1,2-oxidoreductase (MNXR60295_i), EC 1.13.11.1
   H(+) + 2,3,5-trichloro-cis,cis-muconate(2-) <-> dioxygen + 3,4,6-trichlorocatechol  (intracellular)
   Genes: H924_10115

3. R04258 (MNXR15616_i), EC 1.13.11.1
   2 H(+) + 3-chloro-cis,cis-muconate(2-) <-> 4-chlorocatechol + dioxygen  (intracellular)
   Genes: H924_10115

4. tetrachlorocatechol:oxygen 1,2-oxidoreductase (MNXR61044_i), EC 1.13.11.1
   H(+) + tetrachloro-cis,cis-muconate(2-) <-> dioxygen + tetrachlorocatechol  (intracellular)
   Genes: H924_10115

5. R05390 (MNXR16060_i), EC 5.5.1.1
   H(+) + 3-chloro-cis,cis-muconate(2-) <-> CO(2) + Cl(-) + protoanemonin  (intracellular)
   Genes: H924_10110